Vitamin B6 metabolism in Methanoculleus marisnigri (strain ATCC 35101 / DSM 1498 / JR1)
Subsystem of Path2Models BMID000000141782, a genome-scale metabolic model of Methanoculleus marisnigri (strain ATCC 35101 / DSM 1498 / JR1). It holds 2 reactions and 3 genes.
The model assigns no subsystems; reactions are grouped by the KEGG pathway of their KEGG reaction, so a group may be only a fragment of its pathway. Arrows are two-way because the pipeline did not curate directions.

1. Pyridoxal 5-phosphate synthase, EC 4.3.3.6
   H(+) + pyridoxal 5'-phosphate + 3 H2O + L-glutamate + phosphate <=> D-ribulose 5-phosphate(2-) + L-glutamine zwitterion + D-glyceraldehyde 3-phosphate  (intracellular)
   Genes: pdxT or pdxS

2. O-Phospho-4-hydroxy-L-threonine phospho-lyase (adding water), EC 4.2.3.1
   H2O + 4-(phosphonooxy)-L-threonine <=> 4-hydroxy-L-threonine + phosphate  (intracellular)
   Genes: thrC

Genes: pdxT, pdxS, thrC